One subsystem of AGORA2 Salmonella enterica subsp enterica serovar Schwarzengrund str CVM19633, a genome-scale metabolic model of Salmonella enterica subsp enterica serovar Schwarzengrund str CVM19633, version 2.01: 37 reactions and 66 genes.

1. 6-phospho-beta-glucosidase, EC 3.2.1.86
   H2O + Salicin 6-phosphate => 2-(Hydroxymethyl)phenol + D-Glucose 6-phosphate  (cytosol)
   Genes: WP_001230152.1 or WP_001270480.1 or SESB_RS06740 or WP_000078772.1

2. alpha-D-Glucose 6-phosphate ketol-isomerase, EC 5.3.1.9
   D-Glucose 6-phosphate <=> beta-D-glucose 6-phosphate  (cytosol)
   Genes: SESB_RS20860 or WP_000790032.1

3. beta-D-Glucose 6-phosphate ketol-isomerase, EC 5.3.1.9
   beta-D-glucose 6-phosphate <=> D-Fructose 6-phosphate  (cytosol)
   Genes: SESB_RS20860 or WP_000790032.1

4. Phosphofructokinase, EC 2.7.1.11
   ATP + D-Fructose 6-phosphate => ADP + D-Fructose 1,6-bisphosphate + H+  (cytosol)
   Genes: 439843.8.1503_23.peg or 439843.8.4252_22.peg

5. Fructose-Bisphosphate Aldolase, EC 4.1.2.13
   D-Fructose 1,6-bisphosphate <=> Dihydroxyacetone phosphate + Glyceraldehyde 3-phosphate  (cytosol)
   Genes: 439843.8.2435_4.peg or 439843.8.3257_5.peg or 439843.8.3982_5.peg

6. Triose-Phosphate Isomerase, EC 5.3.1.1
   Dihydroxyacetone phosphate <=> Glyceraldehyde 3-phosphate  (cytosol)
   Genes: 439843.8.4270_45.peg

7. Glyceraldehyde-3-Phosphate Dehydrogenase, EC 1.2.1.12, 1.2.1.59
   Glyceraldehyde 3-phosphate + NAD+ + phosphate <=> 3-Phospho-D-glyceroyl phosphate + H+ + NADH  (cytosol)

8. Acylphosphatase, EC 3.6.1.7
   3-Phospho-D-glyceroyl phosphate + H2O => 3-Phospho-D-glycerate + H+ + phosphate  (cytosol)
   Genes: SESB_RS11220

9. Phosphoglycerate Kinase, EC 2.7.2.3
   3-Phospho-D-glycerate + ATP <=> 3-Phospho-D-glyceroyl phosphate + ADP  (cytosol)
   Genes: 439843.8.3258_30.peg

10. Diphosphoglyceromutase, EC 5.4.2.4
   3-Phospho-D-glyceroyl phosphate <=> 2,3-bisphosphonato-D-glycerate(5-) + H+  (cytosol)
   Genes: WP_001103637.1 or SESB_RS07410 or SESB_RS07285

11. Phosphoglycerate Mutase, EC 5.4.2.1, 5.4.2.11, 5.4.2.12
   D-Glycerate 2-phosphate <=> 3-Phospho-D-glycerate  (cytosol)
   Genes: 439843.8.1005_33.peg or 439843.8.3898_34.peg or 439843.8.4786_33.peg

12. Fructose-Bisphosphatase, EC 3.1.3.11
   D-Fructose 1,6-bisphosphate + H2O => D-Fructose 6-phosphate + phosphate  (cytosol)
   Genes: 439843.8.3267_10.peg or 439843.8.4274_10.peg or 439843.8.4639_8.peg

13. Glucose-6-Phosphate Isomerase, EC 5.3.1.9
   D-Glucose 6-phosphate <=> D-Fructose 6-phosphate  (cytosol)
   Genes: 439843.8.4372_27.peg

14. Phosphoglucomutase, EC 5.4.2.2, 5.4.2.5, 5.4.2.8
   D-Glucose 1-phosphate <=> D-Glucose 6-phosphate  (cytosol)
   Genes: SESB_RS18710

15. Salicin 6 phosphate glucohydrolase, EC 3.2.1.86
   H2O + Salicin 6-phosphate => 2-(Hydroxymethyl)phenol + beta-D-glucose 6-phosphate  (cytosol)
   Genes: (WP_000078772.1 or SESB_RS06740 or WP_001230152.1 or WP_001270480.1) or (WP_001270480.1 or WP_001230152.1 or SESB_RS06740 or WP_000078772.1)

16. Arbutin 6-phosphate glucohydrolase, EC 3.2.1.86
   Arbutin 6-phosphate + H2O => D-Glucose 6-phosphate + Hydroquinone  (cytosol)
   Genes: WP_001270480.1 or WP_001230152.1 or WP_000078772.1 or SESB_RS06740

17. Arbutin 6-phosphate glucohydrolase, EC 3.2.1.86
   Arbutin 6-phosphate + H2O => beta-D-glucose 6-phosphate + Hydroquinone  (cytosol)
   Genes: (WP_000078772.1 or SESB_RS06740 or WP_001230152.1 or WP_001270480.1) or (WP_001230152.1 or WP_001270480.1 or WP_000078772.1 or SESB_RS06740)

18. alcohol dehydrogenase (ethanol), EC 1.1.1.1, 1.1.1.71
   Ethanol + NAD+ <=> Acetaldehyde + H+ + NADH  (cytosol)
   Genes: (SESB_RS04860 or SESB_RS03245 or SESB_RS14105 or SESB_RS00365 or WP_000864927.1 or WP_000152563.1) or (WP_000152563.1 or SESB_RS00365 or WP_000864927.1 or SESB_RS14105 or SESB_RS04860 or SESB_RS03245)

19. Aldehyde Dehydrogenase (Acetaldehyde, NAD), EC 1.2.1.3, 1.2.1.5
   Acetaldehyde + H2O + NAD+ => Acetate + 2 H+ + NADH  (cytosol)
   Genes: WP_000153505.1 or SESB_RS15295 or WP_001097664.1 or WP_001075649.1 or WP_000985846.1 or WP_000183993.1

20. Acetyl Coenzyme A Synthetase, EC 6.2.1.1
   Acetate + ATP + CoA => Acetyl-CoA + AMP + Diphosphate  (cytosol)
   Genes: SESB_RS10530 or WP_000083874.1

21. pyruvate dehydrogenase (dihydrolipoamide) reversible, EC 2.3.1.12
   S-Acetyldihydrolipoamide + CoA <=> Acetyl-CoA + dihydrolipoamide  (cytosol)
   Genes: SESB_RS01655

22. pyruvate dehydrogenase (dihydrolipoamide dehydrogenase), EC 1.8.1.4
   dihydrolipoamide + NAD+ => H+ + lipoamide + NADH  (cytosol)
   Genes: SESB_RS08690 or WP_000972972.1

23. Thiamin diphosphate carboxylase
   Acetaldehyde + Thiamine diphosphate <=> Hydroxy ethyl Thiamin diphosphate  (cytosol)
   Genes: SESB_RS12480 or SESB_RS12480

24. 6-phospho-beta-glucosidase, EC 3.2.1.86
   6-Phospho-beta-D-glucosyl-(1,4)-D-glucose + H2O => D-Glucose 6-phosphate + D-glucose  (cytosol)
   Genes: (WP_001270480.1 or WP_001230152.1 or SESB_RS06740 or WP_000078772.1) or (SESB_RS06740 or WP_000078772.1 or WP_001270480.1 or WP_001230152.1)

25. aldose 1-epimerase (glucose), reversible, EC 5.1.3.3
   beta D-glucose <=> D-glucose  (cytosol)
   Genes: (WP_023230959.1 or SESB_RS09325) or SESB_RS09340

26. Hexokinase (D-Glucose:ATP), EC 2.7.1.1, 2.7.1.2
   ATP + D-glucose => ADP + D-Glucose 6-phosphate + H+  (cytosol)
   Genes: WP_000170372.1 or SESB_RS12470

27. Enolase, EC 4.2.1.11
   D-Glycerate 2-phosphate <=> H2O + Phosphoenolpyruvate  (cytosol)
   Genes: 439843.8.3134_3.peg

28. Pyruvate Kinase, EC 2.7.1.40
   ADP + H+ + Phosphoenolpyruvate => ATP + Pyruvate  (cytosol)
   Genes: 439843.8.1553_36.peg or 439843.8.2114_36.peg

29. L-Lactate Dehydrogenase, EC 1.1.1.27
   L-lactate + NAD+ <=> H+ + NADH + Pyruvate  (cytosol)
   Genes: SESB_RS03310 or SESB_RS03310

30. phosphoenolpyruvate synthase, EC 2.7.9.2
   ATP + H2O + Pyruvate => AMP + 2 H+ + Phosphoenolpyruvate + phosphate  (cytosol)
   Genes: SESB_RS21725 or WP_000069340.1

31. fructose-1-phosphate kinase, EC 2.7.1.56
   ATP + D-Fructose 1-phosphate => ADP + D-Fructose 1,6-bisphosphate + H+  (cytosol)
   Genes: ((WP_000091249.1 or SESB_RS07910) and unknown gene) or (SESB_RS09330 or WP_001049372.1)

32. Glucose-1-phosphatase, irreversible
   D-Glucose 1-phosphate + H2O => D-glucose + phosphate  (cytosol)
   Genes: SESB_RS11395 or WP_000965695.1

33. glucose-1-phosphate adenylyltransferase, EC 2.7.7.27
   ATP + D-Glucose 1-phosphate + H+ => ADP alpha-D-glucoside(2-) + Diphosphate  (cytosol)
   Genes: (WP_000253995.1 or SESB_RS02535) and unknown gene

34. ATPD-glucose 6-phosphotransferase, EC 2.7.1.1
   ATP + beta D-glucose => ADP + beta-D-glucose 6-phosphate + H+  (cytosol)
   Genes: WP_000170372.1 or SESB_RS12470

35. 3-Phospho-D-erythronate hydro-lyase
   3-Phospho-D-erythronate <=> H2O + Phosphoenol-4-deoxy-3-tetrulosonate  (cytosol)
   Genes: SESB_RS11985 or WP_001255555.1

36. Phosphofructokinase, EC 2.7.1.11
   ATP + D-Tagatose 6-phosphate => ADP + H+ + D-Tagatose 1,6-biphosphate  (cytosol)
   Genes: ((WP_000091249.1 or SESB_RS07910) and unknown gene) or SESB_RS13600 or WP_000988251.1 or (SESB_RS09330 or WP_001049372.1)

37. D-Glyceraldehyde:NAD+ Oxidoreductase Ec:1.2.1.3
   D-Glyceraldehyde + H2O + NAD+ <=> D-glycerate + 2 H+ + NADH  (cytosol)
   Genes: WP_001075649.1 or WP_000985846.1 or WP_000183993.1 or WP_000153505.1 or SESB_RS15295 or WP_001097664.1

Genes: WP_001230152.1, WP_001270480.1, SESB_RS06740, WP_000078772.1, SESB_RS10530, WP_000083874.1, SESB_RS11220, SESB_RS04860, SESB_RS03245, SESB_RS14105, SESB_RS00365, WP_000864927.1, WP_000152563.1, WP_000153505.1, SESB_RS15295, WP_001097664.1, WP_001075649.1, WP_000985846.1, WP_000183993.1, WP_001103637.1, SESB_RS07410, SESB_RS07285, 439843.8.3134_3.peg, 439843.8.2435_4.peg, 439843.8.3257_5.peg, 439843.8.3982_5.peg, 439843.8.3267_10.peg, 439843.8.4274_10.peg, 439843.8.4639_8.peg, WP_000091249.1, SESB_RS07910, SESB_RS09330, WP_001049372.1, SESB_RS11395, WP_000965695.1, SESB_RS20860, WP_000790032.1, WP_023230959.1, SESB_RS09325, SESB_RS09340, WP_000253995.1, SESB_RS02535, WP_000170372.1, SESB_RS12470, SESB_RS03310, SESB_RS01655, SESB_RS08690, WP_000972972.1, SESB_RS11985, WP_001255555.1, 439843.8.1503_23.peg, 439843.8.4252_22.peg, SESB_RS13600, WP_000988251.1, 439843.8.4372_27.peg, 439843.8.3258_30.peg, 439843.8.1005_33.peg, 439843.8.3898_34.peg, 439843.8.4786_33.peg, SESB_RS18710, SESB_RS21725, WP_000069340.1, 439843.8.1553_36.peg, 439843.8.2114_36.peg, SESB_RS12480, 439843.8.4270_45.peg

Subsystem: Glycolysis/gluconeogenesis